MetaCyc:L-glutamate biosynthesis V in an organism or community that the file does not name
Subsystem of Model Exported from COBRA Toolbox (emilpaulitz/PCM), a genome-scale metabolic model of an organism or community that the file does not name. It holds 3 reactions and 3 genes.

1. L-glutamate:ferredoxin oxidoreductase (transaminating) (R00021_EXP_1), EC 1.4.7.1
   alpha-Ketoglutarate, 2-Oxoglutarate + Glutamine + 2 H+, proton + 2 Reduced ferredoxin + 0.30047 prot_G00591 → 2 Glutamate + 2 Oxidized ferredoxin  (chloroplast)
   Genes: ATAre_1_2G39450

2. L-glutamate:ferredoxin oxidoreductase (transaminating) (R00021_EXP_2), EC 1.4.7.1
   alpha-Ketoglutarate, 2-Oxoglutarate + Glutamine + 2 H+, proton + 2 Reduced ferredoxin + 0.298901 prot_G01384 → 2 Glutamate + 2 Oxidized ferredoxin  (chloroplast)
   Genes: ATAre_1_5G13010

3. L-glutamate:ferredoxin oxidoreductase (transaminating) (R00021_EXP_3), EC 1.4.7.1
   alpha-Ketoglutarate, 2-Oxoglutarate + Glutamine + 2 H+, proton + 2 Reduced ferredoxin + 0.409446 prot_G01422 → 2 Glutamate + 2 Oxidized ferredoxin  (chloroplast)
   Genes: ATAre_1_5G51380